One subsystem of AGORA2 Escherichia coli P0305260 11, a genome-scale metabolic model of Escherichia coli P0305260 11, version 2.01: 14 reactions and 13 genes.

1. 3,4-Dihydroxy-2-butanone-4-phosphate synthase, EC 4.1.99.12
   D-ribulose 5-phosphate(2-) → 3,4-dihydroxy-2-butanone 4-phosphate + Formate + H+  (cytosol)
   Genes: 1116085.3.3288_6.peg

2. riboflavin synthase, EC 2.5.1.9
   4-(1-D-Ribitylamino)-5-aminouracil + 3,4-dihydroxy-2-butanone 4-phosphate → 6,7-Dimethyl-8-(1-D-ribityl)lumazine + 2 H2O + phosphate  (cytosol)
   Genes: 1116085.3.504_8.peg

3. riboflavin synthase, EC 2.5.1.9
   2 6,7-Dimethyl-8-(1-D-ribityl)lumazine → 4-(1-D-Ribitylamino)-5-aminouracil + Riboflavin  (cytosol)
   Genes: 1116085.3.1762_10.peg

4. Riboflavin Kinase, EC 2.7.1.26
   ATP + Riboflavin → ADP + FMN + H+  (cytosol)
   Genes: 1116085.3.9_17_19.peg

5. FMN Adenylyltransferase, EC 2.7.7.2
   ATP + FMN + H+ → FAD + Diphosphate  (cytosol)
   Genes: 1116085.3.9_17_19.peg

6. FMN reductase, EC 1.5.1.29
   FMN + H+ + NADH → Reduced FMN + NAD+  (cytosol)
   Genes: ECP030526011_RS05260

7. diaminohydroxyphosphoribosylaminopryrimidine deaminase (25drapp), EC 3.5.4.26
   2,5-Diamino-6-(ribosylamino)-4-(3H)-pyrimidinone 5-phosphate + H2O + H+ → 5-Amino-6-(5-phosphoribosylamino)uracil + Ammonium  (cytosol)
   Genes: 1116085.3.503_2_5.peg

8. 5-amino-6-(5-phosphoribosylamino)uracil reductase, EC 1.1.1.193
   5-Amino-6-(5-phosphoribosylamino)uracil + H+ + NADPH → 5-Amino-6-(5-phosphoribitylamino)uracil + NADP+  (cytosol)
   Genes: 1116085.3.503_2_5.peg

9. pyrimidine phosphatase, EC 3.1.3.-
   5-Amino-6-(5-phosphoribitylamino)uracil + H2O → 4-(1-D-Ribitylamino)-5-aminouracil + phosphate  (cytosol)

10. Ferroxidase, EC 1.16.3.1
   4 Fe2+ + 4 H+ + O2 → 4 Fe3+ + 2 H2O  (cytosol)
   Genes: ECP030526011_RS04610

11. GTP cyclohydrolase II, EC 3.5.4.25
   GTP + 3 H2O → 2,5-Diamino-6-hydroxy-4-(5-phosphoribosylamino)-pyrimidine + Formate + 2 H+ + Diphosphate  (cytosol)
   Genes: 1116085.3.1422.peg

12. diaminohydroxyphosphoribosylaminopyrimidine deaminase, EC 3.5.4.26
   2,5-Diamino-6-hydroxy-4-(5-phosphoribosylamino)-pyrimidine + H2O + H+ → 5-Amino-6-(5-phosphoribosylamino)uracil + Ammonium  (cytosol)
   Genes: ECP030526011_RS02590 and ECP030526011_RS02590

13. GTP diphosphokinase, EC 2.7.6.5
   ATP + GTP → AMP + Guanosine 3-diphosphate 5-triphosphate + H+  (cytosol)
   Genes: ECP030526011_RS14905 or ECP030526011_RS19565

14. 5-Nucleotidase (dTMP), EC 3.1.3.35, 3.1.3.5, 3.1.3.89
   H2O + NMN → phosphate + N-Ribosylnicotinamide  (cytosol)
   Genes: ECP030526011_RS02925 or ECP030526011_RS21720

Subsystem: Vitamin B2 metabolism